Cardiolipin Biosynthesis CL(18:1(9Z)/18:2(9Z,12Z)/20:2(11Z,14Z)/20:4(5Z,8Z,11Z,14Z)) (SMP0653268)

Organism: Rattus norvegicus
Category: Metabolite Pathway / Metabolic
Propagated by homology from SMP02

Description:
Cardiolipin (CL) is an important component of the inner mitochondrial membrane where it constitutes about 20% of the total lipid composition. It is essential for the optimal function of numerous enzymes that are involved in mitochondrial energy metabolism (Wikipedia). Cardiolipin biosynthesis occurs mainly in the mitochondria, but there also exists an alternative synthesis route for CDP-diacylglycerol that takes place in the endoplasmic reticulum. This second route may supplement this pathway. All membrane-localized enzymes are coloured dark green in the image. First, dihydroxyacetone phosphate (or glycerone phosphate) from glycolysis is used by the cytosolic enzyme glycerol-3-phosphate dehydrogenase [NAD(+)] to synthesize sn-glycerol 3-phosphate. Second, the mitochondrial outer membrane enzyme glycerol-3-phosphate acyltransferase esterifies an acyl-group to the sn-1 position of sn-glycerol 3-phosphate to form 1-acyl-sn-glycerol 3-phosphate (lysophosphatidic acid or LPA). Third, the enzyme 1-acyl-sn-glycerol-3-phosphate acyltransferase converts LPA into phosphatidic acid (PA or 1,2-diacyl-sn-glycerol 3-phosphate) by esterifying an acyl-group to the sn-2 position of the glycerol backbone. PA is then transferred to the inner mitochondrial membrane to continue cardiolipin synthesis. Fourth, magnesium-dependent phosphatidate cytidylyltransferase catalyzes the conversion of PA into CDP-diacylglycerol. Fifth, CDP-diacylglycerol--glycerol-3-phosphate 3-phosphatidyltransferase synthesizes phosphatidylglycerophosphate (PGP). Sixth, phosphatidylglycerophosphatase and protein-tyrosine phosphatase dephosphorylates PGP to form phosphatidylglycerol (PG). Last, cardiolipin synthase catalyzes the synthesis of cardiolipin by transferring a phosphatidyl group from a second CDP-diacylglycerol to PG. It requires a divalent metal cation cofactor.

References:
PMID 15057822, PMID 22673903, PMID 15489334, PMID 15632090